Purine metabolism in Desulfitobacterium hafniense (strain Y51)
Subsystem of Path2Models BMID000000140969, a genome-scale metabolic model of Desulfitobacterium hafniense (strain Y51). It holds 90 reactions and 89 genes.
The model assigns no subsystems; reactions are grouped by the KEGG pathway of their KEGG reaction, so a group may be only a fragment of its pathway. Arrows are two-way because the pipeline did not curate directions.

1. ATP:pyruvate 2-O-phosphotransferase, EC 2.7.1.40
   pyruvate + ATP ⇌ H(+) + ADP + phosphoenolpyruvate  (intracellular)
   Genes: DSY1608 or DSY0202 or DSY2123 or DSY3072 or DSY3730 or DSY4219 or MetaCyc_GHT5_1658_MONOMER

2. GTP:pyruvate 2-O-phosphotransferase, EC 2.7.1.40
   H(+) + pyruvate + GTP ⇌ H(+) + GDP(2-) + phosphoenolpyruvate  (intracellular)
   Genes: DSY1608 or DSY0202

3. 2'-Deoxyguanosine 5'-diphosphate:oxidized-thioredoxin 2'-oxidoreductase, EC 1.17.4.1
   thioredoxin + GDP(2-) ⇌ thioredoxin disulfide + H2O + dGDP  (intracellular)
   Genes: DSY0322

4. ATP:dGMP phosphotransferase, EC 2.7.4.12, 2.7.4.8
   dGDP + ADP ⇌ ATP + dGMP(2-)  (intracellular)
   Genes: DSY2729

5. 2'-Deoxyguanosine 5'-monophosphate phosphohydrolase, EC 3.1.3.2, 3.1.3.31, 3.1.3.5, 3.1.3.6, 3.6.1.11
   H2O + dGMP(2-) ⇌ 2'-deoxyguanosine + phosphate  (intracellular)
   Genes: DSY1823

6. Deoxyguanosine:orthophosphate ribosyltransferase, EC 2.4.2.1, 2.4.2.4
   guanine + 2-deoxy-alpha-D-ribose 1-phosphate(2-) ⇌ 2'-deoxyguanosine + phosphate  (intracellular)
   Genes: DSY2310

7. dGTP triphosphohydrolase, EC 3.1.5.1
   H2O + dGTP(3-) ⇌ H(+) + triphosphate(4-) + 2'-deoxyguanosine  (intracellular)
   Genes: DSY3050 or DSY3289

8. ATP:deoxyguanosine 5'-phosphotransferase, EC 2.7.1.113, 2.7.1.74
   H(+) + dGMP(2-) + ADP ⇌ ATP + 2'-deoxyguanosine  (intracellular)
   Genes: DSY1823

9. 2'-Deoxyguanosine 5'-triphosphate diphosphohydrolase, EC 3.5.4.25, 3.6.1.-, 3.6.1.19, 3.6.1.23, 3.6.1.55, 3.6.1.56
   H2O + dGTP(3-) ⇌ H(+) + diphosphate(3-) + dGMP(2-)  (intracellular)
   Genes: DSY3221

10. 5-phosphoribosylamine:diphosphate phospho-alpha-D-ribosyltransferase (glutamate-amidating), EC 2.4.2.14
   H2O + L-glutamine zwitterion + 5-phosphoribosyl diphosphate ⇌ diphosphate(3-) + 5-phosphonato-D-ribosylaminium(1-) + L-glutamate  (intracellular)
   Genes: DSY3930 or MetaCyc_GHT5_4002_MONOMER

11. Xanthosine-5'-phosphate:L-glutamine amido-ligase (AMP-forming), EC 6.3.4.1, 6.3.5.2
   H2O + 5'-xanthylate(2-) + ATP + L-glutamine zwitterion ⇌ 2 H(+) + diphosphate(3-) + GMP(3-) + AMP + L-glutamate  (intracellular)
   Genes: DSY3938 or MetaCyc_GHT5_4318_MONOMER or MetaCyc_GHT5_4010_MONOMER

12. 5'-Phosphoribosylformylglycinamide:L-glutamine amido-ligase (ADP-forming), EC 6.3.5.3
   H2O + ATP + L-glutamine zwitterion + N(2)-formyl-N(1)-(5-phospho-D-ribosyl)glycinamide(2-) ⇌ H(+) + 2-(Formamido)-N1-(5-prime-phosphoribosyl)acetamidine + ADP + L-glutamate + phosphate  (intracellular)
   Genes: DSY3934 or MetaCyc_GHT5_4006_MONOMER

13. 2-(Formamido)-N1-(5-phosphoribosyl)acetamidine cyclo-ligase (ADP-forming), EC 6.3.3.1
   H(+) + ATP + 2-(Formamido)-N1-(5-prime-phosphoribosyl)acetamidine ⇌ H(+) + 5-amino-1-(5-phosphonato-D-ribosyl)imidazol-3-ium + ADP + phosphate  (intracellular)
   Genes: DSY3929 or MetaCyc_GHT5_4001_MONOMER

14. Xanthosine-5'-phosphate:ammonia ligase (AMP-forming), EC 6.3.4.1, 6.3.5.2
   2 H(+) + diphosphate(3-) + GMP(3-) + AMP ⇌ NH4(+) + 5'-xanthylate(2-) + ATP  (intracellular)
   Genes: DSY3938 or MetaCyc_GHT5_4010_MONOMER

15. Ureidoglycine aminohydrolase, EC 3.5.3.-, 3.5.3.9
   H2O + (S)-2-ureidoglycine ⇌ NH4(+) + (-)-ureidoglycolate  (intracellular)
   Genes: DSY4160 or MetaCyc_GHT5_4232_MONOMER

16. allantoate amidinohydrolase (decarboxylating), EC 3.5.3.9
   2 H(+) + H2O + allantoate ⇌ CO(2) + NH4(+) + (S)-2-ureidoglycine  (intracellular)
   Genes: DSY4162 or MetaCyc_GHT5_4234_MONOMER or MetaCyc_GHT5_4429_MONOMER

17. R04732, EC 4.1.1.-
   H(+) + CO(2) + 4-aminoimidazole ⇌ H(+) + 5-Amino-4-imidazole carboxylate  (intracellular)

18. R04857, EC 3.5.3.-
   H(+) + H(+) + H2O + 4-ureido-5-imidazole carboxylate ⇌ CO(2) + NH4(+) + 5-Amino-4-imidazole carboxylate  (intracellular)

19. Adenine aminohydrolase, EC 3.5.4.2
   H(+) + adenine + H2O ⇌ NH4(+) + hypoxanthine  (intracellular)
   Genes: DSY3665

20. Deoxyinosine:orthophosphate ribosyltransferase, EC 2.4.2.1, 2.4.2.4
   hypoxanthine + 2-deoxy-alpha-D-ribose 1-phosphate(2-) ⇌ phosphate + 2'-deoxyinosine  (intracellular)
   Genes: DSY2310

21. IMP:diphosphate phospho-D-ribosyltransferase, EC 2.4.2.8
   hypoxanthine + 5-phosphoribosyl diphosphate ⇌ diphosphate(3-) + IMP(2-)  (intracellular)
   Genes: DSY3939

22. IMP:L-aspartate ligase (GDP-forming), EC 6.3.4.4
   H(+) + IMP(2-) + L-aspartate(1-) + GTP ⇌ 2 H(+) + GDP(2-) + N(6)-(1,2-dicarboxylatoethyl)-AMP(4-) + phosphate  (intracellular)
   Genes: DSY5027 or MetaCyc_GHT5_5104_MONOMER

23. N6-(1,2-dicarboxyethyl)AMP AMP-lyase (fumarate-forming), EC 4.3.2.2
   AMP + fumarate(2-) ⇌ N(6)-(1,2-dicarboxylatoethyl)-AMP(4-)  (intracellular)
   Genes: DSY3932 or DSY5028 or MetaCyc_GHT5_4004_MONOMER

24. ATP:GMP phosphotransferase, EC 2.7.4.8
   H(+) + GMP(3-) + ATP ⇌ GDP(2-) + ADP  (intracellular)
   Genes: DSY2729 or MetaCyc_GHT5_2793_MONOMER

25. polyribonucleotide:phosphate guanylyltransferase, EC 2.7.7.8
   A 3'-phosphopolynucleotide + phosphate ⇌ GDP(2-) + A 3'-phosphopolynucleotide  (intracellular)
   Genes: DSY2509

26. polyribonucleotide:phosphate adenylyltransferase, EC 2.7.7.8
   A 3'-phosphopolynucleotide + phosphate ⇌ A 3'-phosphopolynucleotide + ADP  (intracellular)
   Genes: DSY2509

27. ATP:polynucleotide adenylyltransferase, EC 2.7.7.19, 2.7.7.48, 2.7.7.6
   ATP + A 3'-phosphopolynucleotide ⇌ diphosphate(3-) + A 3'-phosphopolynucleotide  (intracellular)
   Genes: DSY0463 or DSY0464 or DSY0499 or DSY2728 or DSY4945

28. GTP:RNA guanylyltransferase (DNA-directed), EC 2.7.7.48, 2.7.7.6
   A 3'-phosphopolynucleotide + GTP ⇌ diphosphate(3-) + A 3'-phosphopolynucleotide  (intracellular)
   Genes: DSY0463 or DSY0464 or DSY0499 or DSY2728 or DSY4945

29. Deoxyadenosine 5'-triphosphate:DNA deoxynucleotidyltransferase (DNA-directed), EC 2.7.7.7
   diphosphate(3-) + DNA ⇌ dATP + DNA  (intracellular)
   Genes: DSY0002 or DSY0111 or DSY0122 or DSY1312 or DSY1340 or DSY3146 or DSY4311 or DSY4361

30. 2'-Deoxyadenosine 5'-triphosphate:oxydized-thioredoxin 2'-oxidoreductase, EC 1.17.4.2
   thioredoxin + ATP ⇌ thioredoxin disulfide + H2O + dATP  (intracellular)
   Genes: DSY0397

31. ATP:dADP phosphotransferase, EC 2.7.4.6
   ATP + dADP ⇌ dATP + ADP  (intracellular)
   Genes: DSY0202 or DSY1608 or MetaCyc_GHT5_206_MONOMER

32. dATP:pyruvate 2-O-phosphotransferase, EC 2.7.1.40
   pyruvate + dATP ⇌ H(+) + dADP + phosphoenolpyruvate  (intracellular)
   Genes: DSY1608 or DSY0202

33. 2'-Deoxyadenosine 5'-diphosphate:oxidized-thioredoxin 2'-oxidoreductase, EC 1.17.4.1
   thioredoxin + ADP ⇌ thioredoxin disulfide + H2O + dADP  (intracellular)
   Genes: DSY0322

34. ATP:dAMP phosphotransferase, EC 2.7.4.11, 2.7.4.3
   dADP + ADP ⇌ ATP + dAMP  (intracellular)
   Genes: DSY0492

35. 2'-Deoxyadenosine 5'-monophosphate phosphohydrolase, EC 3.1.3.5
   H2O + dAMP ⇌ 2'-deoxyadenosine + phosphate  (intracellular)
   Genes: DSY1823

36. Deoxyadenosine:orthophosphate ribosyltransferase, EC 2.4.2.1, 2.4.2.4
   adenine + 2-deoxy-alpha-D-ribose 1-phosphate(2-) ⇌ 2'-deoxyadenosine + phosphate  (intracellular)
   Genes: DSY2310

37. ATP:deoxyadenosine 5'-phosphotransferase, EC 2.7.1.74, 2.7.1.76
   H(+) + dAMP + ADP ⇌ ATP + 2'-deoxyadenosine  (intracellular)
   Genes: DSY1823

38. 2'-Deoxyguanosine 5'-triphosphate:oxydized-thioredoxin 2'-oxidoreductase, EC 1.17.4.2
   thioredoxin + GTP ⇌ thioredoxin disulfide + H2O + dGTP(3-)  (intracellular)
   Genes: DSY0397

39. ATP:dGDP phosphotransferase, EC 2.7.4.6
   H(+) + ATP + dGDP ⇌ dGTP(3-) + ADP  (intracellular)
   Genes: DSY0202 or DSY1608 or MetaCyc_GHT5_206_MONOMER

40. Deoxyguanosine 5'-triphosphate:DNA deoxynucleotidyltransferase (DNA-directed), EC 2.7.7.7
   diphosphate(3-) + DNA ⇌ dGTP(3-) + DNA  (intracellular)
   Genes: DSY0002 or DSY0111 or DSY0122 or DSY1312 or DSY1340 or DSY3146 or DSY4311 or DSY4361

41. dGTP:pyruvate 2-O-phosphotransferase, EC 2.7.1.40
   pyruvate + dGTP(3-) ⇌ H(+) + dGDP + phosphoenolpyruvate  (intracellular)
   Genes: DSY1608 or DSY0202

42. AMP:diphosphate phospho-D-ribosyltransferase, EC 2.4.2.7, 2.4.2.8
   adenine + 5-phosphoribosyl diphosphate ⇌ diphosphate(3-) + AMP  (intracellular)
   Genes: DSY2452 or MetaCyc_GHT5_2513_MONOMER

43. XMP:pyrophosphate phosphoribosyltransferase, EC 2.4.2.22, 2.4.2.8
   9H-xanthine + 5-phosphoribosyl diphosphate ⇌ diphosphate(3-) + 5'-xanthylate(2-)  (intracellular)
   Genes: DSY3939

44. GMP:diphosphate 5-phospho-alpha-D-ribosyltransferase, EC 2.4.2.22, 2.4.2.7, 2.4.2.8
   guanine + 5-phosphoribosyl diphosphate ⇌ diphosphate(3-) + GMP(3-)  (intracellular)
   Genes: DSY3939 or DSY2452

45. Guanosine 5'-monophosphate phosphohydrolase, EC 3.1.3.1, 3.1.3.2, 3.1.3.25, 3.1.3.31, 3.1.3.5, 3.1.3.6, 3.6.1.11
   guanosine + phosphate ⇌ GMP(3-) + H2O  (intracellular)
   Genes: DSY1823

46. GTP diphosphohydrolase (diphosphate-forming), EC 3.5.4.25, 3.6.1.19, 3.6.1.55, 3.6.1.8, 3.6.1.9
   H2O + GTP ⇌ H(+) + diphosphate(3-) + GMP(3-)  (intracellular)
   Genes: DSY3221

47. ATP:sulfate adenylyltransferase, EC 2.7.7.4
   H(+) + ATP + sulfate ⇌ diphosphate(3-) + adenosine 5'-phosphosulfate  (intracellular)
   Genes: DSY2951 or DSY2952 or MetaCyc_GHT5_3015_MONOMER or MetaCyc_GHT5_3016_MONOMER

48. ATP:adenylylsulfate 3'-phosphotransferase, EC 2.7.1.25
   H(+) + 3'-phosphoadenosine-5'-phosphosulfate + ADP ⇌ adenosine 5'-phosphosulfate + ATP  (intracellular)
   Genes: DSY2951 or MetaCyc_GHT5_3015_MONOMER

49. Inosine 5'-triphosphate pyrophosphohydrolase, EC 3.6.1.-, 3.6.1.19, 3.6.1.8
   H2O + ITP(3-) ⇌ H(+) + diphosphate(3-) + IMP(2-)  (intracellular)
   Genes: DSY3221

50. Inosine 5'-monophosphate phosphohydrolase, EC 3.1.3.1, 3.1.3.31, 3.1.3.5
   inosine + phosphate ⇌ IMP(2-) + H2O  (intracellular)
   Genes: DSY1823

51. IMP:NAD+ oxidoreductase, EC 1.1.1.205
   H(+) + NADH(2-) + 5'-xanthylate(2-) ⇌ IMP(2-) + H2O + NAD(+)  (intracellular)
   Genes: DSY2052 or MetaCyc_GHT5_2111_MONOMER

52. IMP 1,2-hydrolase (decyclizing), EC 2.1.2.3, 3.5.4.10
   IMP(2-) + H2O ⇌ 5-formamido-1-(5-phospho-D-ribosyl)imidazole-4-carboxamide(2-)  (intracellular)
   Genes: DSY3927

53. 10-Formyltetrahydrofolate:5'-phosphoribosyl-5-amino-4-imidazolecarboxamide formyltransferase, EC 2.1.2.3
   10-formyltetrahydrofolate(2-) + 5-amino-1-(5-phospho-D-ribosyl)imidazole-4-carboxamide(2-) ⇌ 5-formamido-1-(5-phospho-D-ribosyl)imidazole-4-carboxamide(2-) + (6S)-5,6,7,8-tetrahydrofolate  (intracellular)
   Genes: DSY3927 or DSY0205 or DSY0605 or DSY3928

54. 5-formaminoimidazole-4-carboxamide-1-beta-D-ribofuranosyl 5'-monophosphate synthetase, EC 6.3.4.-
   ATP + 5-amino-1-(5-phospho-D-ribosyl)imidazole-4-carboxamide(2-) + formate ⇌ 5-formamido-1-(5-phospho-D-ribosyl)imidazole-4-carboxamide(2-) + ADP + phosphate  (intracellular)
   Genes: DSY3927

55. 10-Formyltetrahydrofolate:5'-phosphoribosylglycinamide formyltransferase, EC 2.1.2.2
   H(+) + N(2)-formyl-N(1)-(5-phospho-D-ribosyl)glycinamide(2-) + (6S)-5,6,7,8-tetrahydrofolate ⇌ 10-formyltetrahydrofolate(2-) + N(1)-(5-phospho-D-ribosyl)glycinamide(1-)  (intracellular)
   Genes: DSY3928 or DSY0205 or DSY0605 or DSY3927 or MetaCyc_GHT5_4000_MONOMER

56. 5-Phospho-D-ribosylamine:glycine ligase (ADP-forming), EC 6.3.4.13
   H(+) + N(1)-(5-phospho-D-ribosyl)glycinamide(1-) + ADP + phosphate ⇌ glycine + ATP + 5-phosphonato-D-ribosylaminium(1-)  (intracellular)
   Genes: DSY3925 or MetaCyc_GHT5_3997_MONOMER

57. 5-Formiminotetrahydrofolate:glycine N-formiminotransferase, EC 2.1.2.4
   glycine + 5-formimidoyltetrahydrofolate(2-) ⇌ N-formimidoylglycine zwitterion + (6S)-5,6,7,8-tetrahydrofolate  (intracellular)
   Genes: MetaCyc_GHT5_3425_MONOMER

58. 5'-Inosinate phosphoribohydrolase, EC 3.2.2.12
   hypoxanthine + D-ribose 5-phosphate ⇌ IMP(2-) + H2O  (intracellular)
   Genes: DSY3939

59. XTP pyrophosphohydrolase, EC 3.6.1.-, 3.6.1.19
   H(+) + diphosphate(3-) + 5'-xanthylate(2-) ⇌ XTP(3-) + H2O  (intracellular)
   Genes: DSY3221

60. 2'-Deoxyinosine-5'-triphosphate pyrophosphohydrolase, EC 3.6.1.-, 3.6.1.19
   dITP + H2O ⇌ H(+) + diphosphate(3-) + dIMP  (intracellular)
   Genes: DSY3221

61. 1-(5'-Phosphoribosyl)-5-amino-4-imidazolecarboxamide:pyrophosphate phosphoribosyltransferase, EC 2.4.2.7
   5-phosphoribosyl diphosphate + 5-amino-4-imidazolecarboxyamide ⇌ diphosphate(3-) + 5-amino-1-(5-phospho-D-ribosyl)imidazole-4-carboxamide(2-)  (intracellular)
   Genes: DSY2452

62. 1-(5'-Phosphoribosyl)-5-amino-4-(N-succinocarboxamide)-imidazole AMP-lyase, EC 4.3.2.2
   (2S)-2-[5-amino-1-(5-O-phosphonato-beta-D-ribosyl)imidazole-4-carboxamido]succinate ⇌ 5-amino-1-(5-phospho-D-ribosyl)imidazole-4-carboxamide(2-) + fumarate(2-)  (intracellular)
   Genes: DSY3932 or DSY5028

63. Xanthosine 5'-phosphate phosphohydrolase, EC 3.1.3.5
   H2O + 5'-xanthylate(2-) ⇌ xanthosine + phosphate  (intracellular)
   Genes: DSY1823

64. Xanthosine:orthophosphate ribosyltransferase, EC 2.4.2.-, 2.4.2.1
   9H-xanthine + alpha-D-ribose 1-phosphate(2-) ⇌ xanthosine + phosphate  (intracellular)
   Genes: DSY2310

65. Xanthosine ribohydrolase, EC 3.2.2.1
   H2O + xanthosine ⇌ 9H-xanthine + beta-D-ribose  (intracellular)
   Genes: DSY3527

66. Adenosine ribohydrolase, EC 3.2.2.1, 3.2.2.7, 3.2.2.8
   H2O + adenosine ⇌ adenine + beta-D-ribose  (intracellular)
   Genes: DSY3527 or DSY2310

67. Inosine ribohydrolase, EC 3.2.2.1, 3.2.2.2, 3.2.2.8
   H2O + inosine ⇌ hypoxanthine + beta-D-ribose  (intracellular)
   Genes: DSY3527

68. Guanosine ribohydrolase, EC 3.2.2.1, 3.2.2.2, 3.2.2.8
   H2O + guanosine ⇌ guanine + beta-D-ribose  (intracellular)
   Genes: DSY3527

69. guanosine:phosphate alpha-D-ribosyltransferase, EC 2.4.2.1, 2.4.2.15
   guanine + alpha-D-ribose 1-phosphate(2-) ⇌ guanosine + phosphate  (intracellular)
   Genes: DSY2310

70. Guanine aminohydrolase, EC 3.5.4.3
   H(+) + H2O + guanine ⇌ NH4(+) + 9H-xanthine  (intracellular)
   Genes: MetaCyc_GHT5_2665_MONOMER

71. R02141, EC 3.5.2.-
   H(+) + 4-ureido-5-imidazole carboxylate ⇌ 9H-xanthine + H2O  (intracellular)

72. inosine:phosphate alpha-D-ribosyltransferase, EC 2.4.2.1, 2.4.2.15, 2.4.2.44
   hypoxanthine + alpha-D-ribose 1-phosphate(2-) ⇌ inosine + phosphate  (intracellular)
   Genes: DSY2310

73. Adenosine:phosphate alpha-D-ribosyltransferase, EC 2.4.2.1, 2.4.2.28
   adenosine + phosphate ⇌ adenine + alpha-D-ribose 1-phosphate(2-)  (intracellular)
   Genes: DSY2310 or DSY3527

74. D-Ribose 1,5-phosphomutase, EC 5.4.2.2, 5.4.2.7
   alpha-D-ribose 1-phosphate(2-) ⇌ D-ribose 5-phosphate  (intracellular)
   Genes: DSY2312 or MetaCyc_GHT5_2373_MONOMER

75. ATP:D-ribose-5-phosphate diphosphotransferase, EC 2.7.6.1
   H(+) + AMP + 5-phosphoribosyl diphosphate ⇌ ATP + D-ribose 5-phosphate  (intracellular)
   Genes: DSY0153

76. ADP-ribose ribophosphohydrolase, EC 3.6.1.-, 3.6.1.13, 3.6.1.21, 3.6.1.53
   H2O + ADP-D-ribose ⇌ 2 H(+) + AMP + D-ribose 5-phosphate  (intracellular)
   Genes: DSY2325

77. ATP:GDP phosphotransferase, EC 2.7.4.6, 2.7.4.8
   H(+) + GTP + ADP ⇌ ATP + GDP(2-)  (intracellular)
   Genes: DSY0202 or DSY1608 or MetaCyc_GHT5_206_MONOMER

78. GTP phosphohydrolase, EC 3.6.1.15, 3.6.1.3, 3.6.1.5, 3.6.5.-, 3.6.5.1, 3.6.5.2, 3.6.5.3, 3.6.5.4, 3.6.5.5, 3.6.5.6, 3.6.5.n1
   H(+) + H2O + GTP ⇌ H(+) + GDP(2-) + phosphate  (intracellular)
   Genes: MetaCyc_GHT5_493_MONOMER or MetaCyc_GHT5_3231_MONOMER

79. 1-(5-Phosphoribosyl)-5-amino-4-carboxyimidazole:L-aspartate ligase (ADP-forming), EC 6.3.2.6
   H(+) + (2S)-2-[5-amino-1-(5-O-phosphonato-beta-D-ribosyl)imidazole-4-carboxamido]succinate + ADP + phosphate ⇌ ATP + L-aspartate(1-) + 5-amino-1-(5-phosphonato-D-ribosyl)imidazole-4-carboxylate  (intracellular)
   Genes: DSY0789 or DSY3931 or MetaCyc_GHT5_4003_MONOMER

80. 5-carboxyamino-1-(5-phospho-D-ribosyl)imidazole carboxymutase, EC 5.4.99.18
   5-amino-1-(5-phosphonato-D-ribosyl)imidazole-4-carboxylate ⇌ 5-carboxylatoamino-1-(5-O-phosphonato-D-ribosyl)imidazole(3-)  (intracellular)
   Genes: DSY3933

81. ATP:ADP phosphatransferase, EC 2.4.2.12, 2.7.4.6, 3.6.4.10
   ATP + ADP ⇌ ATP + ADP  (intracellular)
   Genes: DSY0202 or DSY1608

82. ATP:AMP phosphotransferase, EC 2.7.4.3
   AMP + ATP ⇌ 2 ADP  (intracellular)
   Genes: DSY0492 or MetaCyc_GHT5_516_MONOMER

83. ATP:IDP phosphotransferase, EC 2.7.4.6
   H(+) + ATP + IDP ⇌ ITP(3-) + ADP  (intracellular)
   Genes: DSY0202

84. Allantoin amidohydrolase, EC 3.5.2.5
   H2O + Allantoin ⇌ H(+) + allantoate  (intracellular)
   Genes: DSY4163 or DSY4164 or MetaCyc_GHT5_4236_MONOMER

85. guanosine 3'-diphosphate 5'-triphosphate 5'-phosphohydrolase, EC 3.6.1.11, 3.6.1.40
   2 H(+) + guanosine 3',5'-bis(diphosphate) + phosphate ⇌ H(+) + guanosine 3'-diphosphate 5'-triphosphate + H2O  (intracellular)
   Genes: DSY1021 or DSY1022

86. ATP:GTP 3'-diphosphotransferase, EC 2.7.6.5
   H(+) + AMP + guanosine 3'-diphosphate 5'-triphosphate ⇌ ATP + GTP  (intracellular)
   Genes: DSY2451

87. ATP:dIDP phosphotransferase, EC 2.7.4.6
   dIDP + ATP ⇌ dITP + ADP  (intracellular)
   Genes: DSY0202

88. ATP phosphohydrolase, EC 3.6.3.6
   H2O + ATP ⇌ H(+) + ADP + phosphate  (intracellular)
   Genes: DSY3088

89. ATP:adenosine 5'-phosphotransferase, EC 2.7.1.20, 2.7.1.74
   H(+) + AMP + ADP ⇌ adenosine + ATP  (intracellular)
   Genes: DSY1823

90. Adenosine 5'-monophosphate phosphohydrolase, EC 3.1.3.1, 3.1.3.2, 3.1.3.31, 3.1.3.5, 3.1.3.6, 3.6.1.11, 3.6.1.5, 3.6.1.9
   adenosine + phosphate ⇌ AMP + H2O  (intracellular)
   Genes: DSY1823

Genes: DSY1608, DSY0202, DSY2123, DSY3072, DSY3730, DSY4219, MetaCyc_GHT5_1658_MONOMER, DSY0153, DSY2312, MetaCyc_GHT5_2373_MONOMER, DSY0322, DSY4160, MetaCyc_GHT5_4232_MONOMER, DSY4162, MetaCyc_GHT5_4234_MONOMER, MetaCyc_GHT5_4429_MONOMER, DSY3930, MetaCyc_GHT5_4002_MONOMER, DSY3925, MetaCyc_GHT5_3997_MONOMER, DSY3928, DSY0205, DSY0605, DSY3927, MetaCyc_GHT5_4000_MONOMER, DSY3929, MetaCyc_GHT5_4001_MONOMER, DSY3932, DSY5028, DSY0789, DSY3931, MetaCyc_GHT5_4003_MONOMER, DSY2509, DSY0463, DSY0464, DSY0499, DSY2728, DSY4945, DSY0397, DSY0002, DSY0111, DSY0122, DSY1312, DSY1340, DSY3146, DSY4311, DSY4361, MetaCyc_GHT5_206_MONOMER, DSY0492, MetaCyc_GHT5_516_MONOMER, MetaCyc_GHT5_4004_MONOMER, DSY5027, MetaCyc_GHT5_5104_MONOMER, DSY1823, DSY2452, MetaCyc_GHT5_2513_MONOMER, DSY2310, DSY3527, DSY3665, DSY2052, MetaCyc_GHT5_2111_MONOMER, DSY3938, MetaCyc_GHT5_4010_MONOMER, MetaCyc_GHT5_4318_MONOMER, DSY3939, DSY2729, MetaCyc_GHT5_2793_MONOMER, DSY4163, DSY4164, MetaCyc_GHT5_4236_MONOMER, DSY1021, DSY1022, DSY2451, DSY2951, DSY2952, MetaCyc_GHT5_3015_MONOMER, MetaCyc_GHT5_3016_MONOMER, DSY3934, MetaCyc_GHT5_4006_MONOMER, DSY3221, DSY3050, DSY3289, DSY2325, DSY3088, DSY3933, MetaCyc_GHT5_493_MONOMER, MetaCyc_GHT5_3231_MONOMER, MetaCyc_GHT5_3425_MONOMER, MetaCyc_GHT5_2665_MONOMER